1196159.3 (emmamglass/PATHGENN): beta-Alanine metabolism
Organism: Listeria monocytogenes serotype 4b str. 81-0558
6 reactions and 6 genes.
The model file names no subsystems; reactions are grouped by the subsystem or pathway that their identifiers have in BiGG, VMH, KEGG or MetaCyc, so a group may be only a fragment of its pathway.
Identifiers like lmf:LMOf2365_1929 are KEGG genes, often of other species, which seem to stand in for this genome's matching genes.

1. L-Aspartate 1-Carboxy-Lyase (Beta-Alanine-Forming) (rxn00346_c), EC 4.1.1.11, 4.1.1.15
   L-Aspartate + H+ → beta-Alanine + CO2  (cytosol)
   Genes: lmf:LMOf2365_1929 or lmf:LMOf2365_2405 or lmf:LMOf2365_2334

2. Pantoate:Beta-Alanine Ligase (Amp-Forming) (rxn35352_c), EC 6.3.2.1
   Pantoate + ATP + beta-Alanine → PPi + AMP + 2 H+ + PAN  (cytosol)
   Genes: lmf:LMOf2365_1930

3. 3-Aminopropanoate:2-oxoglutarate aminotransferase (rxn23816_c), EC 2.6.1.19, 2.6.1.55
   2-Oxoglutarate + beta-Alanine → L-Glutamate + 3-Oxopropanoate  (cytosol)

4. 3-Oxopropanoate:NAD+ oxidoreductase (decarboxylating, (rxn23817_c), EC 1.2.1.18, 1.2.1.27
   NAD + CoA + 3-Oxopropanoate ⇌ NADH + CO2 + Acetyl-CoA  (cytosol)
   Genes: lmf:LMOf2365_0395

5. 3-Oxopropanoate:NADP+ oxidoreductase (decarboxylating, (rxn37807_c), EC 1.2.1.18
   NADP + CoA + 3-Oxopropanoate ⇌ NADPH + CO2 + Acetyl-CoA  (cytosol)
   Genes: lmf:LMOf2365_0395

6. 3-Hydroxypropionyl-CoA hydro-lyase (rxn32064_c), EC 4.2.1.116, 4.2.1.17
   3-Hydroxypropanoyl-CoA ⇌ H2O + Acrylyl-CoA  (cytosol)
   Genes: dex:HWD60_13890

Genes: lmf:LMOf2365_1929, lmf:LMOf2365_2405, lmf:LMOf2365_2334, dex:HWD60_13890, lmf:LMOf2365_1930, lmf:LMOf2365_0395